One subsystem of Nostoc-punctiforme (paromita98/RECONSTRUCTION-OF-GENOME-SCALE-METABOLIC-MODEL), a genome-scale metabolic model of Nostoc punctiforme: 3 reactions and 3 genes.

- H2O + L-Glutamine -> NH3 + L-Glutamate in the cytosol. L-Glutamine amidohydrolase (EC 3.5.1.38, 3.5.1.2), encoded by NC_010628_1_6184175_6184801 and NC_010628_1_8141686_8142351.
- ATP + L-Glutamate + tRNA-Glu -> PPi + H+ + AMP + L-Glutamyl-tRNA-Glu in the cytosol. L-Glutamate:tRNA(Glu) ligase (AMP-forming) (EC 6.1.1.17), encoded by NC_010628_1_1652230_1650878.
- H2O + D-Glutamine -> NH3 + D-Glutamate in the cytosol. D-Glutamine amidohydrolase (EC 3.5.1.38, 3.5.1.2), encoded by NC_010628_1_6184175_6184801 and NC_010628_1_8141686_8142351.

Genes: NC_010628_1_6184175_6184801, NC_010628_1_8141686_8142351, NC_010628_1_1652230_1650878

Subsystem: glutaminyl-tRNAgln biosynthesis via transamidation